One subsystem of Phenylobacterium-zucineum (paromita98/RECONSTRUCTION-OF-GENOME-SCALE-METABOLIC-MODEL), a genome-scale metabolic model of Phenylobacterium zucineum: 6 reactions and 4 genes.

reaction | equation | compartment | EC | gene rule | PMID
meso-2,6-diaminoheptanedioate carboxy-lyase (L-lysine-forming) | H+ + meso-2,6-Diaminopimelate → CO2 + L-Lysine | cytosol | 4.1.1.20 | NC_011144_1_683848_682589 | -
ATP:L-aspartate 4-phosphotransferase | ATP + L-Aspartate ⇌ ADP + 4-Phospho-L-aspartate | cytosol | 2.7.2.4 | NC_011144_1_929450_928230 | -
L-Aspartate-4-semialdehyde:NADP+ oxidoreductase (phosphorylating) | Phosphate + NADP + L-Aspartate4-semialdehyde ⇌ H+ + NADPH + 4-Phospho-L-aspartate | cytosol | 1.2.1.11 | NC_011144_1_93136_92144 | -
L-Aspartate-4-semialdehyde hydro-lyase (adding pyruvate and cyclizing) | Pyruvate + L-Aspartate4-semialdehyde → H+ + H2O + (2S,4S)-4-Hydroxy-2,3,4,5-tetrahydrodipicolinate | cytosol | 4.3.3.7, 4.2.1.52 | NC_011144_1_2116812_2115943 | -
2,3,4,5-Tetrahydrodipicolinate:NAD+ oxidoreductase | H+ + NADH + (2S,4S)-4-Hydroxy-2,3,4,5-tetrahydrodipicolinate → H2O + NAD + tetrahydrodipicolinate | cytosol | 1.17.1.8, 1.3.1.26 | - | -
2,3,4,5-Tetrahydrodipicolinate:NADP+ oxidoreductase | H+ + NADPH + (2S,4S)-4-Hydroxy-2,3,4,5-tetrahydrodipicolinate → H2O + NADP + tetrahydrodipicolinate | cytosol | 1.17.1.8, 1.3.1.26 | - | -

Subsystem: L-lysine biosynthesis III